Lactobacillus brevis strain TMW 1.2108 (Tjmoutinho/Lactobacillus): Vitamin B6 metabolism
Organism: Levilactobacillus brevis
5 reactions and 2 genes.
The model file names no subsystems; reactions are grouped by the subsystem or pathway that their identifiers have in BiGG, VMH, KEGG or MetaCyc, so a group may be only a fragment of its pathway.

1. D-erythrose 4-phosphate:NAD+ oxidoreductase, EC 1.2.1.72
   H2O + NAD + D-Erythrose4-phosphate -> NADH + 2 H+ + 4-Phosphoerythronate  (cytosol)
   Genes: 1580__SBML_DOTwSBML_DOT__peg_._760

2. ATP:pyridoxal 5'-phosphotransferase, EC 2.7.1.35
   ATP + Pyridoxal <-> ADP + Pyridoxal phosphate + H+  (cytosol)
   Genes: 1580__SBML_DOTwSBML_DOT__peg_._641

3. ATP:pyridoxine 5'-phosphotransferase, EC 2.7.1.-, 2.7.1.35
   ATP + Pyridoxol <-> ADP + H+ + Pyridoxine phosphate  (cytosol)
   Genes: 1580__SBML_DOTwSBML_DOT__peg_._641

4. ATP:pyridoxal 5'-phosphotransferase, EC 2.7.1.35
   ATP + PM <-> ADP + H+ + Pyridoxamine phosphate  (cytosol)
   Genes: 1580__SBML_DOTwSBML_DOT__peg_._641

5. Pyridoxal 5-phosphate synthase
   L-Glutamine + Glyceraldehyde3-phosphate + D-Ribulose5-phosphate -> 3 H2O + Phosphate + Pyridoxal phosphate + L-Glutamate + H+  (cytosol)

Genes: 1580__SBML_DOTwSBML_DOT__peg_._760, 1580__SBML_DOTwSBML_DOT__peg_._641